Achromobacter xylosoxidans GCA_027922385.1 (cristalzucsd/Achromobacter_xylosoxidans): Intracellular demand
Organism: Achromobacter xylosoxidans
6 reactions.
The model file names no subsystems; reactions are grouped by the subsystem or pathway that their identifiers have in BiGG, VMH, KEGG or MetaCyc, so a group may be only a fragment of its pathway.

Boundary reactions, cytoplasm, leaves the system: S-Adenosyl-4-methylthio-2-oxobutanoate; 5'-deoxyribose; Oxamate; Aminoacetaldehyde; P-Cresol; (2R,4S)-2-methyl-2,3,3,4-tetrahydroxytetrahydrofuran.